One subsystem of Generated by homology with MetaCyc database (JunGeng/Microbiota-D3), a genome-scale metabolic model of Phocaeicola vulgatus ATCC 8482: 5 reactions and 8 genes.

1. glutamate dehydrogenase 1 (NADP-dependent);glutamate dehydrogenase 2 (NADP-dependent);glutamate dehydrogenase (NADP-dependent);L-glutamate:NADP+ oxidoreductase (deaminating), EC 1.4.1.4
   L-glutamate + NADP+ + H2O ⇌ 2-oxoglutarate + ammonium + NADPH + H+  (system)
   Genes: BVU_RS01250 or gdhA or BVU_RS18250
   Rhea 11615; KEGG R00248

2. fumarase;fumarate hydratase;fumarase C;fumarase A;fumarase B, EC 4.2.1.2
   (S)-malate ⇌ fumarate + H2O  (system)
   Genes: BVU_RS09420
   Rhea 12463; KEGG R01082

3. malate dehydrogenase;malate dehydrogenase (NAD-linked);malate dehydrogenase (NAD), EC 1.1.1.37
   (S)-malate + NAD+ ⇌ NADH + oxaloacetate + H+  (system)
   Genes: BVU_RS02370 or mdh
   Rhea 21435; KEGG R00342

4. citrate synthase, EC 2.3.3.16, 2.3.3.1
   acetyl-CoA + oxaloacetate + H2O → citrate + CoA + H+  (system)
   Genes: BVU_RS09940
   Rhea 16846; KEGG R00351

5. citrate hydro-lyase;citrate dehydratase;citrate hydro-lyase (cis-aconitate-forming);aconitase;aconitate hydratase;Cytoplasmic aconitate hydratase
   citrate ⇌ cis-aconitate + H2O  (system)
   Genes: BVU_RS09930
   Rhea 10231; KEGG R01325

Genes: BVU_RS01250, gdhA, BVU_RS18250, BVU_RS09420, BVU_RS09940, BVU_RS09930, BVU_RS02370, mdh

Subsystem: partial TCA cycle (obligate autotrophs)